One subsystem of 485.9947 (emmamglass/Bacterial_Pathogens_GENRE_Database), a genome-scale metabolic model of Neisseria gonorrhoeae: 15 reactions and 12 genes.
The model file names no subsystems; reactions are grouped by the subsystem or pathway that their identifiers have in BiGG, VMH, KEGG or MetaCyc, so a group may be only a fragment of its pathway.
Identifiers like age:AA314_08926 are KEGG genes, often of other species, which seem to stand in for this genome's matching genes.

- H+ + 5-Formyltetrahydrofolate => H2O + 5-10-Methenyltetrahydrofolate in the cytosol. RXN-6321 (EC 2.1.2.10), encoded by age:AA314_08926 or ngo:NGO1406.
- 10-Formyltetrahydrofolate + H+ <=> 5-10-Methenyltetrahydrofolate + H2O in the cytosol. Methenyltetrahydrofolate Cyclohydrolase (EC 3.5.4.9), encoded by ngo:NGO1999.
- NADPH + 5-10-Methenyltetrahydrofolate <=> 5-10-Methylenetetrahydrofolate + NADP in the cytosol. Methylenetetrahydrofolate Dehydrogenase (Nadp+) (EC 1.5.1.5), encoded by ngo:NGO1999.
- NADH + H+ + 5-10-Methylenetetrahydrofolate <=> NAD + 5-Methyltetrahydrofolate in the cytosol. 5-Methyltetrahydrofolate:Nad+ Oxidoreductase (EC 1.5.1.20), encoded by ngk:NGK_0870.
- NADPH + H+ + 5-10-Methylenetetrahydrofolate <=> NADP + 5-Methyltetrahydrofolate in the cytosol. 5,10-methylenetetrahydrofolate reductase (FADH)-(NADP) (EC 1.5.1.20), encoded by ngk:NGK_0870.
- 2 H+ + Tetrahydrofolate + N-Formyl-GAR <=> GAR + H2O + 5-10-Methenyltetrahydrofolate in the cytosol. N2-Formyl-N1-(5-phospho-D-ribosyl)glycinamide formyltransferase (EC 2.1.2.2), encoded by ngk:NGK_0286.
- ATP + 5-Formyltetrahydrofolate => ADP + Phosphate + 5-10-Methenyltetrahydrofolate in the cytosol. 5-Formyltetrahydrofolate Cyclo-Ligase (EC 6.3.3.2), encoded by ngk:NGK_2265.
- Folate + 2 NADPH + 2 H+ <=> 2 NADP + Tetrahydrofolate in the cytosol. 5,6,7,8-Tetrahydrofolate:Nadp+ Oxidoreductase (EC 1.5.1.3), encoded by ngo:NGO1694 or this:HZT40_08735.
- NADP + Tetrahydrofolate <=> NADPH + H+ + Dihydrofolate in the cytosol. 5,6,7,8-tetrahydrofolate:NADP+ oxidoreductase (EC 1.5.1.3), encoded by ngo:NGO1694 or this:HZT40_08735.
- NAD + Dihydrofolate <=> NADH + H+ + Folate in the cytosol. Dihydrofolate:NAD+ oxidoreductase (EC 1.5.1.3), encoded by ngo:NGO1694 or this:HZT40_08735.
- 2 NAD + Tetrahydrofolate <=> 2 NADH + 2 H+ + Folate in the cytosol. 5,6,7,8-Tetrahydrofolate:NAD+ oxidoreductase (EC 1.5.1.3), encoded by ngo:NGO1694 or this:HZT40_08735.
- NADP + Dihydrofolate <=> NADPH + H+ + Folate in the cytosol. Dihydrofolate:NADP+ oxidoreductase (EC 1.5.1.3), encoded by ngo:NGO1694 or this:HZT40_08735.
- NADH + H+ + Dihydrofolate <=> NAD + Tetrahydrofolate in the cytosol. 5,6,7,8-Tetrahydrofolate:NAD+ oxidoreductase (EC 1.5.1.3), encoded by ngo:NGO1694 or this:HZT40_08735.
- ATP + Formate + Tetrahydrofolate <=> ADP + Phosphate + 10-Formyltetrahydrofolate in the cytosol. Formate--Tetrahydrofolate Ligase (EC 6.3.4.3), encoded by ngk:NGK_0086.
- 10-Formyltetrahydrofolate + L-Methionyl-tRNA <=> N-Formylmethionyl-tRNA + H+ + Tetrahydrofolate in the cytosol. 10-Formyltetrahydrofolate:L-methionyl-tRNA N-formyltransferase (EC 2.1.2.9), encoded by srb:P148_SR1C001G0826 or exm:U719_10860 or ngk:NGK_2398.

Subsystem: One carbon pool by folate